One subsystem of Generic genome-scale metabolic model of Homo sapiens (WalhoutLab/eFPA), a genome-scale metabolic model of Homo sapiens: 6 reactions and 13 genes.

1. HMR_6509, EC 3.6.1.9, 3.6.1.18
   FAD + H2O -> AMP + FMN + 2 H+  (cytosol)
   Genes: ENPP3 or ENPP1
   Evidence: PMID 11579996, 11946484, 1315502, 5636362, 8881717, 9211338

2. HMR_6507, EC 3.1.3.2
   FMN + H2O -> Pi + riboflavin  (cytosol)
   Genes: ACP3 or ACP5 or ACP4 or ACP1 or PXYLP1 or ACP6 or ACP7
   Evidence: PMID 12623014, 14630025

3. HMR_6506, EC 2.7.1.26
   ATP + riboflavin -> ADP + FMN + H+  (cytosol)
   Genes: RFK
   Evidence: PMID 12623014, 14630025

4. HMR_6508, EC 2.7.7.2
   ATP + FMN + H+ -> FAD + PPi  (cytosol)
   Genes: FLAD1 or LENEP
   Evidence: PMID 16643857, 2157358, 6298797

5. HMR_6510, EC 1.5.1.38
   FAD + H+ + NADH -> FADH2 + NAD+  (cytosol)
   Evidence: PMID 10620517

6. HMR_6511, EC 1.5.1.30
   FAD + H+ + NADPH -> FADH2 + NADP+  (cytosol)
   Genes: BLVRB
   Evidence: PMID 10620517

Subsystem: Riboflavin metabolism